One subsystem of KBase model GCF_000023245.1, a genome-scale metabolic model of Actinosynnema mirum DSM 43827: 8 reactions and 11 genes.
The model file names no subsystems; reactions are grouped by the subsystem or pathway that their identifiers have in BiGG, VMH, KEGG or MetaCyc, so a group may be only a fragment of its pathway.

reaction | equation | compartment | EC | gene rule | PMID
(S)-lactaldehyde:NAD+ oxidoreductase | H2O + NAD + L-Lactaldehyde <=> NADH + 2 H+ + L-Lactate | cytosol | 1.2.1.-, 1.2.1.21, 1.2.1.22 | AMIR_RS15235 | -
(S)-Lactate:ferricytochrome-c 2-oxidoreductase | 2 Cytochrome c3+ + L-Lactate <=> Pyruvate + 2 H+ + 2 Cytochrome c2+ | cytosol | 1.1.2.3 | AMIR_RS20100 | -
Acetyl-CoA:formate C-acetyltransferase | Acetyl-CoA + Formate <=> CoA + Pyruvate | cytosol | 2.3.1.54 | AMIR_RS12110 or AMIR_RS12105 | -
Acetyl phosphate phosphohydrolase | H2O + Acetylphosphate => Phosphate + Acetate + H+ | cytosol | 3.6.1.7 | AMIR_RS29510 | -
(R)-S-Lactoylglutathione hydrolase | H2O + (R)-S-Lactoylglutathione => GSH + H+ + D-Lactate | cytosol | 3.1.2.6 | AMIR_RS08540 and AMIR_RS20535 | -
acetyl-CoA:glyoxylate C-acetyltransferase (thioester-hydrolysing, carboxymethyl-forming) | H2O + Acetyl-CoA + Glyoxalate => CoA + H+ + L-Malate | cytosol | 2.3.3.9, 4.1.3.2 | AMIR_RS10040 and AMIR_RS29445 | -
(S)-malate:NAD+ oxidoreductase (decarboxylating) | NAD + L-Malate => NADH + CO2 + Pyruvate | cytosol | 1.1.1.38, 1.1.1.39 | AMIR_RS31125 | -
(S)-Malate:NADP+ oxidoreductase(oxaloacetate-decarboxylating) | NADP + L-Malate => NADPH + CO2 + Pyruvate | cytosol | 1.1.1.40 | AMIR_RS02345 | -

Subsystem: Pyruvate metabolism